Bradyrhizobium_sp__Leaf396_SEED_model (roschlec/phdproject): Glycerolipid metabolism
Organism: Bradyrhizobium sp. Leaf396
3 reactions and 21 genes.
The model file names no subsystems; reactions are grouped by the subsystem or pathway that their identifiers have in BiGG, VMH, KEGG or MetaCyc, so a group may be only a fragment of its pathway.

reaction | equation | compartment | EC | gene rule | PMID
ATP:glycerol 3-phosphotransferase | ATP + Glycerol <=> ADP + H+ + Glycerol-3-phosphate | cytosol_0 | 2.7.1.30 | fig|1736363.4.peg.4728 | -
Glycerol:NAD+ oxidoreductase | NAD + Glycerol <=> NADH + H+ + D-Glyceraldehyde | cytosol_0 | 1.1.1.-, 1.1.1.1, 1.1.1.21 | fig|1736363.4.peg.3445 or fig|1736363.4.peg.5587 or fig|1736363.4.peg.1206 or fig|1736363.4.peg.714 or fig|1736363.4.peg.1486 or fig|1736363.4.peg.3698 or fig|1736363.4.peg.5351 or fig|1736363.4.peg.5528 or fig|1736363.4.peg.7070 or fig|1736363.4.peg.5721 or fig|1736363.4.peg.3401 or fig|1736363.4.peg.93 | -
D-Glyceraldehyde:NAD+ oxidoreductase | H2O + NAD + D-Glyceraldehyde => NADH + 2 H+ + Glycerate | cytosol_0 | 1.2.1.3 | fig|1736363.4.peg.1522 or fig|1736363.4.peg.5586 or fig|1736363.4.peg.4463 or fig|1736363.4.peg.3415 or fig|1736363.4.peg.5585 or fig|1736363.4.peg.6774 or fig|1736363.4.peg.2720 or fig|1736363.4.peg.2563 | -

Genes: fig|1736363.4.peg.4728, fig|1736363.4.peg.3445, fig|1736363.4.peg.5587, fig|1736363.4.peg.1206, fig|1736363.4.peg.714, fig|1736363.4.peg.1486, fig|1736363.4.peg.3698, fig|1736363.4.peg.5351, fig|1736363.4.peg.5528, fig|1736363.4.peg.7070, fig|1736363.4.peg.5721, fig|1736363.4.peg.3401, fig|1736363.4.peg.93, fig|1736363.4.peg.1522, fig|1736363.4.peg.5586, fig|1736363.4.peg.4463, fig|1736363.4.peg.3415, fig|1736363.4.peg.5585, fig|1736363.4.peg.6774, fig|1736363.4.peg.2720, fig|1736363.4.peg.2563